SRR9220014.asm1 (Gibbons-Lab/2021_microbiome_course_data): Nucleotide Salvage Pathway
Organism: an organism or community that the file does not name
150 reactions and 127 genes.
The model file names no subsystems; reactions are grouped by the subsystem or pathway that their identifiers have in BiGG, VMH, KEGG or MetaCyc, so a group may be only a fragment of its pathway.

1. 2',3'-cyclic-nucleotide phosphodiesterase (UMP) (periplasm) (23PDE2pp), EC 3.1.4.16
   2',3'-Cyclic UMP + H2O -> 3 UMP + H+  (periplasm)
   Genes: k141_1875_12

2. 3'-nucleotidase (UMP) (periplasm) (3NTD2pp), EC 3.1.3.6
   3 UMP + H2O -> Phosphate + Uridine  (periplasm)
   Genes: k141_1875_12 or k141_2357_113

3. 2',3'-cyclic-nucleotide phosphodiesterase (CMP) (periplasm) (23PDE4pp), EC 3.1.4.16
   2',3'-Cyclic CMP + H2O -> 3 CMP + H+  (periplasm)
   Genes: k141_1875_12

4. 3'-nucleotidase (CMP) (periplasm) (3NTD4pp), EC 3.1.3.6
   3 CMP + H2O -> Cytidine + Phosphate  (periplasm)
   Genes: k141_1875_12 or k141_1971_88 or k141_2357_113

5. 2',3'-cyclic-nucleotide phosphodiesterase (AMP) (periplasm) (23PDE7pp), EC 3.1.4.16
   2',3'-Cyclic AMP + H2O -> 3 AMP + H+  (periplasm)
   Genes: k141_1875_12

6. 3'-nucleotidase (AMP) (periplasm) (3NTD7pp), EC 3.1.3.6
   3 AMP + H2O -> Adenosine + Phosphate  (periplasm)
   Genes: k141_1875_12 or k141_1971_88 or k141_2357_113

7. 2',3'-cyclic-nucleotide phosphodiesterase (GMP) (periplasm) (23PDE9pp), EC 3.1.4.16
   2',3'-Cyclic GMP + H2O -> Guanosine 3 phosphate + H+  (periplasm)
   Genes: k141_1875_12

8. 3'-nucleotidase (GMP) (periplasm) (3NTD9pp), EC 3.1.3.6
   Guanosine 3 phosphate + H2O -> Guanosine + Phosphate  (periplasm)
   Genes: k141_1875_12 or k141_2357_113

9. Adenylate kinase (ADK1), EC 2.7.4.3
   AMP + ATP <-> 2 ADP  (cytosol)
   Genes: k141_2357_21

10. Adentylate kinase (GTP) (ADK3), EC 2.7.4.10, 2.7.4.4
   AMP + GTP <-> ADP + GDP  (cytosol)
   Genes: k141_2357_21

11. Adenylate cyclase (ADNCYC), EC 4.6.1.1
   ATP -> CAMP + Diphosphate  (cytosol)
   Genes: k141_1756_49 or k141_2036_89

12. 3',5'-cyclic-nucleotide phosphodiesterase (PDE1), EC 3.1.4.17, 3.1.4.53
   CAMP + H2O -> AMP + H+  (cytosol)
   Genes: k141_1971_423 or k141_98_5

13. AMP nucleosidase (AMPN), EC 3.2.2.4
   AMP + H2O -> Adenine + Alpha-D-Ribose 5-phosphate  (cytosol)
   Genes: k141_1622_243

14. Adenine deaminase (ADD), EC 3.5.4.2
   Adenine + H2O + H+ -> Hypoxanthine + Ammonium  (cytosol)
   Genes: k141_1450_3

15. Hypoxanthine dehydrogenase (HXAND), EC 1.17.1.4
   H2O + Hypoxanthine + NAD+ -> H+ + NADH + Xanthine  (cytosol)
   Genes: k141_1971_225 or k141_1971_227 or k141_1971_234 or k141_1971_240 or (k141_1699_4 and k141_1971_226) or (k141_1971_225 and k141_1971_226) or (k141_1971_225 and k141_1971_227) or (k141_1971_227 and k141_1971_239) or (k141_1971_225 and k141_1971_226 and k141_1971_227)

16. Purine-nucleoside phosphorylase (Xanthosine) (PUNP7), EC 2.4.2.-, 2.4.2.1
   Phosphate + Xanthosine <-> Alpha-D-Ribose 1-phosphate + Xanthine  (cytosol)
   Genes: k141_2383_155

17. Purine-nucleoside phosphorylase (Adenosine) (PUNP1), EC 2.4.2.1
   Adenosine + Phosphate <-> Adenine + Alpha-D-Ribose 1-phosphate  (cytosol)
   Genes: k141_2383_155

18. Adenine phosphoribosyltransferase (ADPT), EC 2.4.2.7, 2.4.2.8
   Adenine + 5-Phospho-alpha-D-ribose 1-diphosphate -> AMP + Diphosphate  (cytosol)
   Genes: k141_2357_26 or k141_2383_298

19. Purine-nucleoside phosphorylase (Deoxyadenosine) (PUNP2), EC 2.4.2.1
   Deoxyadenosine + Phosphate <-> 2-Deoxy-D-ribose 1-phosphate + Adenine  (cytosol)
   Genes: k141_2383_155

20. Deoxyuridine phosphorylase (DURIPP), EC 2.4.2.1, 2.4.2.2, 2.4.2.3, 2.4.2.4
   Deoxyuridine + Phosphate <-> 2-Deoxy-D-ribose 1-phosphate + Uracil  (cytosol)
   Genes: k141_1756_18 or k141_2383_153 or k141_2383_155

21. Purine-nucleoside phosphorylase (Deoxyguanosine) (PUNP4), EC 2.4.2.1, 2.4.2.4
   Deoxyguanosine + Phosphate <-> 2-Deoxy-D-ribose 1-phosphate + Guanine  (cytosol)
   Genes: k141_2383_155

22. Purine-nucleoside phosphorylase (Deoxyinosine) (PUNP6), EC 2.4.2.1, 2.4.2.4
   Deoxyinosine + Phosphate <-> 2-Deoxy-D-ribose 1-phosphate + Hypoxanthine  (cytosol)
   Genes: k141_2383_155

23. Thymidine phosphorylase (TMDPP), EC 2.4.2.2, 2.4.2.4
   Phosphate + Thymidine <-> 2-Deoxy-D-ribose 1-phosphate + Thymine  (cytosol)
   Genes: k141_2383_153

24. Hypoxanthine phosphoribosyltransferase (Hypoxanthine) (HXPRT), EC 2.4.2.8
   Hypoxanthine + 5-Phospho-alpha-D-ribose 1-diphosphate -> IMP + Diphosphate  (cytosol)
   Genes: k141_1699_15 or k141_2383_298

25. 5'-nucleotidase (IMP) (NTD11), EC 3.1.3.5, 3.1.3.99
   H2O + IMP -> Inosine + Phosphate  (cytosol)
   Genes: k141_1971_88 or k141_2357_15 or k141_270_140 or k141_811_75

26. Inosine hydrolase (INSH), EC 3.2.2.1, 3.2.2.2, 3.2.2.8
   H2O + Inosine -> Hypoxanthine + D-Ribose  (cytosol)
   Genes: k141_1622_88 or k141_2383_206 or k141_827_81

27. Purine-nucleoside phosphorylase (Inosine) (PUNP5), EC 2.4.2.1, 2.4.2.15
   Inosine + Phosphate <-> Hypoxanthine + Alpha-D-Ribose 1-phosphate  (cytosol)
   Genes: k141_2383_155

28. Purine-nucleoside phosphorylase (Guanosine) (PUNP3), EC 2.4.2.1, 2.4.2.15
   Guanosine + Phosphate <-> Guanine + Alpha-D-Ribose 1-phosphate  (cytosol)
   Genes: k141_2383_155

29. Guanine deaminase (GUAD), EC 3.5.4.3
   Guanine + H2O + H+ -> Ammonium + Xanthine  (cytosol)
   Genes: k141_1188_298 or k141_1971_242

30. Xanthine dehydrogenase (XAND), EC 1.17.1.4
   H2O + NAD+ + Xanthine -> H+ + NADH + Urate  (cytosol)
   Genes: k141_1699_2 or k141_1971_227 or k141_1971_234 or k141_1971_240 or (k141_1699_4 and k141_1971_226) or (k141_1971_225 and k141_1971_226) or (k141_1971_225 and k141_1971_227) or (k141_1971_227 and k141_1971_239) or (k141_1971_225 and k141_1971_226 and k141_1971_227)

31. Xanthine phosphoribosyltransferase (XPPT), EC 2.4.2.22, 2.4.2.8
   5-Phospho-alpha-D-ribose 1-diphosphate + Xanthine -> Diphosphate + Xanthosine 5'-phosphate  (cytosol)
   Genes: k141_1699_15 or k141_2383_298

32. 5'-nucleotidase (XMP) (NTD10), EC 3.1.3.5
   H2O + Xanthosine 5'-phosphate -> Phosphate + Xanthosine  (cytosol)
   Genes: k141_1875_12 or k141_1971_88 or k141_2357_15 or k141_811_75

33. Xanthosine hydrolase (XTSNH), EC 3.2.2.1
   H2O + Xanthosine -> D-Ribose + Xanthine  (cytosol)
   Genes: k141_1622_88 or k141_2383_206 or k141_827_81

34. Guanine phosphoribosyltransferase (GUAPRT), EC 2.4.2.22, 2.4.2.7, 2.4.2.8
   Guanine + 5-Phospho-alpha-D-ribose 1-diphosphate -> GMP + Diphosphate  (cytosol)
   Genes: k141_1699_15 or k141_2357_26 or k141_2383_298

35. Guanylate kinase (GMP:ATP) (GK1), EC 2.7.4.8
   ATP + GMP <-> ADP + GDP  (cytosol)
   Genes: k141_1450_29

36. 5'-nucleotidase (GMP) (NTD9), EC 3.1.3.5
   GMP + H2O -> Guanosine + Phosphate  (cytosol)
   Genes: k141_1875_12 or k141_1971_88 or k141_2357_15 or k141_270_140 or k141_705_29 or k141_811_75 or k141_827_68

37. Guanosine kinase (GSNK), EC 2.7.1.73
   ATP + Guanosine -> ADP + GMP + H+  (cytosol)
   Genes: k141_2357_18

38. Pyrimidine-nucleoside phosphorylase (uracil) (PYNP2r), EC 2.4.2.2, 2.4.2.3
   Phosphate + Uridine <-> Alpha-D-Ribose 1-phosphate + Uracil  (cytosol)
   Genes: k141_1756_18 or k141_2383_153

39. Dihydrouracil dehydrogenase (NAD) (DURADx), EC 1.3.1.1
   5,6-dihydrouracil + NAD+ <-> H+ + NADH + Uracil  (cytosol)
   Genes: k141_1622_103 or k141_1622_104 or (k141_1622_103 and k141_1622_104)

40. Pyrimidine oxygenase (PYROX)
   H+ + NADH + O2 + Uracil -> NAD+ + Ureidoacrylate peracid  (cytosol)
   Genes: k141_567_17 or (k141_567_12 and k141_567_17)

41. Peroxyureidoacrylate hydrolase (URACPAH), EC 3.5.1.110
   H2O + Ureidoacrylate peracid -> Carbamate + H+ + Peroxyaminoacrylate  (cytosol)
   Genes: k141_567_13

42. Carbamate deaminase (CBMD), EC 3.5.1.110, 4.2.1.104
   Carbamate + 2 H+ -> CO2 + Ammonium  (cytosol)
   Genes: none (spontaneous)

43. Peroxyaminoacrylate reductase (POAACR)
   NADH + Peroxyaminoacrylate -> 3-Aminoacrylate + H2O + NAD+  (cytosol)
   Genes: k141_567_14

44. 3-aminoacrylate hydrolase (3AMACHYD), EC 3.5.1.-
   3-Aminoacrylate + H2O + H+ -> Malonate semialdehyde + Ammonium  (cytosol)
   Genes: k141_567_15

45. Uracil phosphoribosyltransferase (UPPRT), EC 2.4.2.9
   5-Phospho-alpha-D-ribose 1-diphosphate + Uracil -> Diphosphate + UMP  (cytosol)
   Genes: k141_1188_233

46. 5'-nucleotidase (UMP) (NTD2), EC 3.1.3.5
   H2O + UMP -> Phosphate + Uridine  (cytosol)
   Genes: k141_1875_12 or k141_1971_88 or k141_2357_15 or k141_2383_144 or k141_811_75 or k141_827_68

47. Uridine kinase  ATPUridine (URIK1), EC 2.7.1.213, 2.7.1.48
   ATP + Uridine -> ADP + H+ + UMP  (cytosol)
   Genes: k141_1622_181

48. UMP kinase (UMPK), EC 2.7.4.14, 2.7.4.22, 2.7.4.4
   ATP + UMP <-> ADP + UDP  (cytosol)
   Genes: k141_2109_43 or k141_2383_307 or k141_2383_342 or k141_669_2 or (k141_2109_43 and k141_2383_342)

49. Uridine kinase (GTP:Uridine) (URIK2), EC 2.7.1.48
   GTP + Uridine -> GDP + H+ + UMP  (cytosol)
   Genes: k141_1622_181

50. Insosine kinase (INSK), EC 2.7.1.73
   ATP + Inosine -> ADP + H+ + IMP  (cytosol)
   Genes: k141_2357_18

51. Ap4A synthetase (AP4AS), EC 2.7.7
   2 ATP + H+ -> P1,P4-Bis(5'-adenosyl) tetraphosphate + Diphosphate  (cytosol)
   Genes: k141_1971_249 or k141_850_127

52. Ap4A hydrolase (AP4AH), EC 3.6.1.41
   P1,P4-Bis(5'-adenosyl) tetraphosphate + H2O -> 2 ADP + 2 H+  (cytosol)
   Genes: k141_2383_226

53. ATP amine hydrolysis (spontaneous) (ATPHs), EC 3.5.4.17, 3.5.4.18
   ATP + H2O + H+ -> ITP + Ammonium  (cytosol)
   Genes: none (spontaneous)

54. Adentylate kinase (ITP) (ADK4)
   AMP + ITP <-> ADP + IDP  (cytosol)
   Genes: k141_2357_21

55. Nucleoside-triphosphatase (ITP) (NTP10), EC 3.6.1.5
   H2O + ITP -> H+ + IDP + Phosphate  (cytosol)
   Genes: k141_2383_170 or k141_850_158

56. Nucleoside triphosphate pyrophosphorylase (itp) (NTPP9), EC 3.6.1.-, 3.6.1.8, 3.6.1.9
   H2O + ITP -> H+ + IMP + Diphosphate  (cytosol)
   Genes: k141_1971_129 or k141_1971_319

57. Cytosine deaminase (CSND), EC 3.5.4.1
   Cytosine + H2O + H+ -> Ammonium + Uracil  (cytosol)
   Genes: k141_1188_298 or k141_641_16

58. Cytidylate kinase (CMP) (CYTK1), EC 2.7.4.14, 2.7.4.25
   ATP + CMP <-> ADP + CDP  (cytosol)
   Genes: k141_2109_43 or k141_2383_307 or k141_669_2

59. CDP phosphohydrolase (CDPPH), EC 3.6.1.5, 3.6.1.6
   CDP + H2O -> CMP + H+ + Phosphate  (cytosol)
   Genes: k141_1450_80

60. Nucleoside-diphosphate kinase (ATP:CDP) (NDPK3), EC 2.7.4.6
   ATP + CDP <-> ADP + CTP  (cytosol)
   Genes: k141_1188_257 or k141_2357_21 or k141_629_294

61. Nucleoside-triphosphatase (CTP) (NTP5), EC 3.6.1.15, 3.6.1.5
   CTP + H2O -> CDP + H+ + Phosphate  (cytosol)
   Genes: k141_1450_54 or k141_850_158

62. Pyruvate kinase(4) (PYK4), EC 2.7.1.40
   CDP + H+ + Phosphoenolpyruvate -> CTP + Pyruvate  (cytosol)
   Genes: k141_629_114 or k141_629_294

63. Nucleoside triphosphate pyrophosphorylase (ctp) (NTPP4), EC 3.6.1.65, 3.6.1.8, 3.6.1.9
   CTP + H2O -> CMP + H+ + Diphosphate  (cytosol)
   Genes: k141_1971_129 or k141_629_211

64. Ribonucleoside triphosphate reductase  CTP (RNTR3), EC 1.17.4.2
   CTP + Reduced thioredoxin -> DCTP + H2O + Oxidized thioredoxin  (cytosol)
   Genes: k141_2383_8 or k141_744_17

65. DCTP deaminase (DCTPD), EC 3.5.4.13
   DCTP + H2O + H+ -> DUTP + Ammonium  (cytosol)
   Genes: k141_1622_182

66. DUTP diphosphatase (DUTPDP), EC 3.6.1.-, 3.6.1.23, 3.6.1.9
   DUTP + H2O -> DUMP + H+ + Diphosphate  (cytosol)
   Genes: k141_1188_3 or k141_1450_57 or k141_1971_129

67. 5'-nucleotidase (dUMP) (NTD1), EC 3.1.3.5, 3.1.3.89
   DUMP + H2O -> Deoxyuridine + Phosphate  (cytosol)
   Genes: k141_1188_41 or k141_1875_12 or k141_1971_88 or k141_2383_144 or k141_705_29

68. Deoxyuridine kinase (ATP:Deoxyuridine) (DURIK1), EC 2.7.1.145, 2.7.1.21
   ATP + Deoxyuridine -> ADP + DUMP + H+  (cytosol)
   Genes: k141_1574_75

69. Thymidylate synthase (TMDS), EC 2.1.1.45
   DUMP + 5,10-Methylenetetrahydrofolate -> 7,8-Dihydrofolate + DTMP  (cytosol)
   Genes: k141_1971_170

70. DTMP kinase (DTMPK), EC 2.7.4.12, 2.7.4.13, 2.7.4.9
   ATP + DTMP <-> ADP + DTDP  (cytosol)
   Genes: k141_123_72

71. Nucleoside-diphosphate kinase (ATP:dTDP) (NDPK4), EC 2.7.4.6
   ATP + DTDP <-> ADP + DTTP  (cytosol)
   Genes: k141_1188_257 or k141_2357_21

72. Nucleoside triphosphate pyrophosphorylase (dttp) (NTPP7), EC 3.6.1.19, 3.6.1.9
   DTTP + H2O -> DTMP + H+ + Diphosphate  (cytosol)
   Genes: k141_1188_3 or k141_1709_25 or k141_1971_129

73. 5'-nucleotidase (dTMP) (NTD5), EC 3.1.3.35, 3.1.3.5, 3.1.3.89
   DTMP + H2O -> Phosphate + Thymidine  (cytosol)
   Genes: k141_1188_41 or k141_1875_12 or k141_1971_88 or k141_2383_144 or k141_705_29 or k141_811_75

74. Thymidine kinase (ATP:thymidine) (TMDK1), EC 2.7.1.145, 2.7.1.21
   ATP + Thymidine -> ADP + DTMP + H+  (cytosol)
   Genes: k141_1574_75

75. RE2954 (PYK6)
   DTDP + H+ + Phosphoenolpyruvate -> DTTP + Pyruvate  (cytosol)
   Genes: k141_629_114

76. Uridylate kinase (dUMP) (URIDK2r), EC 2.7.4.13, 2.7.4.4, 2.7.4.9
   ATP + DUMP <-> ADP + DUDP  (cytosol)
   Genes: k141_123_72 or k141_2109_43 or k141_2383_342

77. Nucleoside-diphosphate kinase (ATP:dUDP) (NDPK6), EC 2.7.4.6
   ATP + DUDP <-> ADP + DUTP  (cytosol)
   Genes: k141_1188_257 or k141_2357_21

78. Nucleoside-diphosphate kinase (ATP:dCDP) (NDPK7), EC 2.7.4.6
   ATP + DCDP <-> ADP + DCTP  (cytosol)
   Genes: k141_1188_257 or k141_2357_21

79. Nucleoside triphosphate pyrophosphorylase (dctp) (NTPP3), EC 3.6.1.12, 3.6.1.65, 3.6.1.9
   DCTP + H2O -> DCMP + H+ + Diphosphate  (cytosol)
   Genes: k141_1188_3 or k141_1971_129 or k141_629_211

80. Cytidylate kinase (dCMP) (CYTK2), EC 2.7.4.13, 2.7.4.14, 2.7.4.25
   ATP + DCMP <-> ADP + DCDP  (cytosol)
   Genes: k141_2109_43 or k141_669_2

81. 5'-nucleotidase (dCMP) (NTD3), EC 3.1.3.5, 3.1.3.89
   DCMP + H2O -> Deoxycytidine + Phosphate  (cytosol)
   Genes: k141_1188_41 or k141_1875_12 or k141_1971_88 or k141_705_29 or k141_811_75

82. Deoxycytidine deaminase (DCYTD), EC 3.5.4.5
   Deoxycytidine + H2O + H+ -> Deoxyuridine + Ammonium  (cytosol)
   Genes: k141_1622_107

83. Ribonucleoside-triphosphate reductase (CTP) (flavodoxin) (RNTR3c)
   CTP + Flavodoxin (reduced) - obsolete -> DCTP + Flavodoxin (oxidized) - obsolete + H2O  (cytosol)
   Genes: (k141_1971_254 and k141_2383_8) or (k141_2383_8 and k141_827_58) or (k141_1971_254 and k141_2383_7 and k141_2383_8 and k141_811_55) or (k141_2383_7 and k141_2383_8 and k141_811_55 and k141_827_58)

84. Ribonucleoside-diphosphate reductase (CDP) (RNDR3), EC 1.17.4.1
   CDP + Reduced thioredoxin -> DCDP + H2O + Oxidized thioredoxin  (cytosol)
   Genes: k141_1823_6 or k141_2061_1 or k141_744_17 or (k141_1622_17 and k141_1622_18) or (k141_1622_18 and k141_1823_6) or (k141_1622_18 and k141_2189_7) or (k141_1622_18 and k141_744_17) or (k141_1971_22 and k141_1971_23) or (k141_1622_17 and k141_1622_18 and k141_1823_6) or (k141_1622_17 and k141_1622_18 and k141_744_17) or (k141_1971_21 and k141_1971_22 and k141_1971_23)

85. Ribonucleoside-diphosphate reductase (CDP) (glutaredoxin) (RNDR3b)
   CDP + Glutaredoxin (reduced) -> DCDP + Glutaredoxin (oxidized) + H2O  (cytosol)
   Genes: k141_629_315 or (k141_123_37 and k141_1971_22 and k141_1971_23) or (k141_1450_84 and k141_1971_22 and k141_1971_23) or (k141_1971_22 and k141_1971_23 and k141_629_315) or (k141_1971_22 and k141_1971_23 and k141_928_38)

86. Diguanylate cyclase (DGUNC)
   2 GTP -> Cyclic diguanosine monophosphate + 2 Diphosphate  (cytosol)
   Genes: k141_1574_127 or k141_1574_171 or k141_1622_180 or k141_2357_111 or k141_629_178 or k141_629_185 or k141_629_186 or k141_629_22 or k141_719_11 or k141_719_25 or k141_719_32 or k141_719_33 or k141_98_4

87. GTP diphosphohydrolase (GTPH1), EC 3.6.1.5
   GTP + 2 H2O -> GMP + 2 H+ + 2 Phosphate  (cytosol)
   Genes: k141_1450_27

88. GTP amine hydrolysis (spontaneous) (GTPHs)
   GTP + H2O + H+ -> Ammonium + XTP  (cytosol)
   Genes: none (spontaneous)

89. Nucleoside triphosphate pyrophosphorylase (xtp) (NTPP11), EC 3.6.1.-, 3.6.1.66
   H2O + XTP -> H+ + Diphosphate + Xanthosine 5'-phosphate  (cytosol)
   Genes: k141_1971_129 or k141_1971_319

90. Guanylate cyclase (GUACYC), EC 4.6.1.1, 4.6.1.2
   GTP -> 3',5'-Cyclic GMP + Diphosphate  (cytosol)
   Genes: k141_1574_127 or k141_1574_171 or k141_63_11

91. 3',5'-cyclic-nucleotide phosphodiesterase (PDE4), EC 3.1.4.17, 3.1.4.35
   3',5'-Cyclic GMP + H2O -> GMP + H+  (cytosol)
   Genes: k141_123_117 or k141_1574_127 or k141_1622_180 or k141_98_5

92. Linear diguanylate phosphodiesterase (LDGUNPD)
   5-Phosphoguanylyl(3->5)guanosine + H2O -> 2 GMP + H+  (cytosol)
   Genes: k141_1574_127

93. Nucleoside diphosphatase  GDP (NDP3), EC 3.6.1.42, 3.6.1.5, 3.6.1.6
   GDP + H2O -> GMP + H+ + Phosphate  (cytosol)
   Genes: k141_123_108 or k141_1450_80

94. Nucleoside diphosphatase  UDP (NDP7), EC 3.1.3.2, 3.6.1.5, 3.6.1.6, 3.6.1.9
   H2O + UDP -> H+ + Phosphate + UMP  (cytosol)
   Genes: k141_1450_80

95. Nucleoside-diphosphate kinase (ATP:GDP) (NDPK1), EC 2.7.4.6
   ATP + GDP <-> ADP + GTP  (cytosol)
   Genes: k141_1188_257 or k141_2357_21 or k141_629_294

96. Nucleoside-diphosphate kinase (ATP:UDP) (NDPK2), EC 2.7.4.6
   ATP + UDP <-> ADP + UTP  (cytosol)
   Genes: k141_1188_257 or k141_2357_21

97. Nucleoside triphosphate pyrophosphorylase (utp) (NTPP8), EC 3.6.1.8, 3.6.1.9
   H2O + UTP -> H+ + Diphosphate + UMP  (cytosol)
   Genes: k141_1709_25 or k141_1971_129

98. Ribonucleoside triphosphate reductase  UTP (RNTR4), EC 1.17.4.2
   Reduced thioredoxin + UTP -> DUTP + H2O + Oxidized thioredoxin  (cytosol)
   Genes: k141_2383_8 or k141_744_17

99. Ribonucleoside-triphosphate reductase (UTP) (flavodoxin) (RNTR4c)
   Flavodoxin (reduced) - obsolete + UTP -> DUTP + Flavodoxin (oxidized) - obsolete + H2O  (cytosol)
   Genes: (k141_1971_254 and k141_2383_8) or (k141_2383_8 and k141_827_58) or (k141_1971_254 and k141_2383_7 and k141_2383_8 and k141_811_55) or (k141_2383_7 and k141_2383_8 and k141_811_55 and k141_827_58)

100. Nicotinate-nucleotide adenylyltransferase (NNATr), EC 2.7.7.1, 2.7.7.18
   ATP + H+ + Nicotinate D-ribonucleotide <-> Deamino-NAD+ + Diphosphate  (cytosol)
   Genes: k141_827_93

101. 5'-nucleotidase (XMP) (NTD10pp), EC 3.1.3.5
   H2O + Xanthosine 5'-phosphate -> Phosphate + Xanthosine  (periplasm)
   Genes: k141_2357_15 or k141_850_50

102. 5'-nucleotidase (IMP) (NTD11pp), EC 3.1.3.5, 3.1.3.99
   H2O + IMP -> Inosine + Phosphate  (periplasm)
   Genes: k141_2357_15 or k141_850_50

103. 5'-nucleotidase (dIMP) (periplasm) (NTD12pp)
   DIMP C10H12N4O7P + H2O -> Deoxyinosine + Phosphate  (periplasm)
   Genes: k141_2357_15 or k141_850_50

104. 5'-nucleotidase (dUMP) (NTD1pp), EC 3.1.3.5, 3.1.3.89
   DUMP + H2O -> Deoxyuridine + Phosphate  (periplasm)
   Genes: k141_2357_15 or k141_850_50

105. 5'-nucleotidase (UMP) (NTD2pp), EC 3.1.3.5
   H2O + UMP -> Phosphate + Uridine  (periplasm)
   Genes: k141_2357_113 or k141_2357_15 or k141_850_50

106. 5'-nucleotidase (dCMP) (NTD3pp), EC 3.1.3.5, 3.1.3.89
   DCMP + H2O -> Deoxycytidine + Phosphate  (periplasm)
   Genes: k141_2357_15 or k141_850_50

107. 5'-nucleotidase (CMP) (NTD4), EC 3.1.3.5, 3.1.3.91
   CMP + H2O -> Cytidine + Phosphate  (cytosol)
   Genes: k141_1875_12 or k141_1971_88 or k141_2357_15 or k141_811_75 or k141_827_68

108. Cytidine deaminase (CYTD), EC 3.5.4.5
   Cytidine + H2O + H+ -> Ammonium + Uridine  (cytosol)
   Genes: k141_1622_107

109. ATP:cytidine 5'-phosphotransferase (CYTDK1), EC 2.7.1.213, 2.7.1.48
   ATP + Cytidine -> ADP + CMP + H+  (cytosol)
   Genes: k141_1622_181

110. Cytidine kinase (GTP) (CYTDK2), EC 2.7.1.213, 2.7.1.48
   Cytidine + GTP -> CMP + GDP + H+  (cytosol)
   Genes: k141_1622_181

111. 5'-nucleotidase (CMP) (NTD4pp), EC 3.1.3.5, 3.1.3.91
   CMP + H2O -> Cytidine + Phosphate  (periplasm)
   Genes: k141_2357_113 or k141_2357_15 or k141_850_50

112. 5'-nucleotidase (dTMP) (NTD5pp), EC 3.1.3.35, 3.1.3.5, 3.1.3.89
   DTMP + H2O -> Phosphate + Thymidine  (periplasm)
   Genes: k141_2357_15 or k141_850_50

113. 5'-nucleotidase (dAMP) (NTD6pp), EC 3.1.3.5, 3.1.3.89
   DAMP + H2O -> Deoxyadenosine + Phosphate  (periplasm)
   Genes: k141_2357_15 or k141_850_50

114. 5'-nucleotidase (AMP) (NTD7), EC 3.1.3.5
   AMP + H2O -> Adenosine + Phosphate  (cytosol)
   Genes: k141_1875_12 or k141_1971_88 or k141_2357_15 or k141_270_140 or k141_705_29 or k141_811_75 or k141_827_68

115. Adenosine deaminase (ADA), EC 3.5.4.4
   Adenosine + H2O + H+ -> Inosine + Ammonium  (cytosol)
   Genes: k141_1188_298 or k141_629_347

116. Adenosine kinase (ADNK1), EC 2.7.1.20, 2.7.1.74
   Adenosine + ATP -> ADP + AMP + H+  (cytosol)
   Genes: k141_1188_98 or k141_2357_21 or k141_629_199

117. 5'-nucleotidase (AMP) (NTD7pp), EC 3.1.3.5
   AMP + H2O -> Adenosine + Phosphate  (periplasm)
   Genes: k141_2357_113 or k141_2357_15 or k141_850_50

118. 5'-nucleotidase (dGMP) (NTD8pp), EC 3.1.3.5, 3.1.3.89
   DGMP + H2O -> Deoxyguanosine + Phosphate  (periplasm)
   Genes: k141_2357_15 or k141_850_50

119. 5'-nucleotidase (GMP) (NTD9pp), EC 3.1.3.5
   GMP + H2O -> Guanosine + Phosphate  (periplasm)
   Genes: k141_2357_113 or k141_2357_15 or k141_850_50

120. Nucleoside-triphosphatase (GTP) (NTP3), EC 3.6.1.15, 3.6.1.5, 3.6.5.1, 3.6.5.2, 3.6.5.3, 3.6.5.4, 3.6.5.5, 3.6.5.6
   GTP + H2O -> GDP + H+ + Phosphate  (cytosol)
   Genes: k141_1450_103 or k141_1622_76 or k141_1971_278 or k141_1971_70 or k141_2383_112 or k141_270_194 or k141_850_158 or k141_850_167 or (k141_1971_319 and k141_270_194 and k141_270_195)

121. Nucleoside-triphosphatase (GTP) (periplasm) (NTP3pp), EC 3.6.1.15, 3.6.1.5, 3.6.5.1, 3.6.5.2, 3.6.5.3, 3.6.5.4, 3.6.5.5, 3.6.5.6
   GTP + H2O -> GDP + H+ + Phosphate  (periplasm)
   Genes: k141_567_36

122. Nucleoside triphosphate pyrophosphorylase (gtp) (NTPP2), EC 3.6.1.-, 3.6.1.8, 3.6.1.9
   GTP + H2O -> GMP + H+ + Diphosphate  (cytosol)
   Genes: k141_1971_129 or k141_2383_274 or (k141_1971_22 and k141_1971_23)

123. Nucleoside triphosphate pyrophosphorylase (atp) (NTPP6), EC 3.6.1.8, 3.6.1.9
   ATP + H2O -> AMP + H+ + Diphosphate  (cytosol)
   Genes: k141_1971_129 or k141_2109_38

124. Nucleoside triphosphate tripolyhydrolase (NTPTP2)
   GTP + H2O -> Guanosine + Inorganic triphosphate  (cytosol)
   Genes: k141_2383_333

125. Pyruvate kinase(2) (PYK2), EC 2.7.1.40
   H+ + Phosphoenolpyruvate + UDP -> Pyruvate + UTP  (cytosol)
   Genes: k141_629_114 or k141_629_294

126. Pyruvate kinase(3) (PYK3), EC 2.7.1.40
   GDP + H+ + Phosphoenolpyruvate -> GTP + Pyruvate  (cytosol)
   Genes: k141_1380_1 or k141_629_114 or k141_629_294

127. Ribonucleoside-diphosphate reductase (ADP) (RNDR1), EC 1.17.4.1
   ADP + Reduced thioredoxin -> DADP + H2O + Oxidized thioredoxin  (cytosol)
   Genes: k141_1823_6 or k141_2061_1 or k141_744_17 or (k141_1622_17 and k141_1622_18) or (k141_1622_18 and k141_1823_6) or (k141_1622_18 and k141_2189_7) or (k141_1622_18 and k141_744_17) or (k141_1971_22 and k141_1971_23) or (k141_1622_17 and k141_1622_18 and k141_1823_6) or (k141_1622_17 and k141_1622_18 and k141_744_17) or (k141_1971_21 and k141_1971_22 and k141_1971_23)

128. Deoxyadenylate kinase (DADK), EC 2.7.4.11, 2.7.4.13, 2.7.4.3
   ATP + DAMP <-> ADP + DADP  (cytosol)
   Genes: k141_2357_21

129. Nucleoside-diphosphate kinase (ATP:dADP) (NDPK8), EC 2.7.4.6
   ATP + DADP <-> ADP + DATP  (cytosol)
   Genes: k141_1188_257 or k141_2357_21

130. DATP amine hydrolysis (spontaneous) (DATPHs)
   DATP + H2O + H+ -> DITP(4-) + Ammonium  (cytosol)
   Genes: none (spontaneous)

131. Nucleoside-triphosphatase (dITP) (NTP11)
   DITP(4-) + H2O -> DIDP; 2'-deoxyinosine-5'-diphosphate(3-) + H+ + Phosphate  (cytosol)
   Genes: k141_1971_319 or k141_2383_170

132. Nucleoside triphosphate pyrophosphorylase (ditp) (NTPP10), EC 3.6.1.-, 3.6.1.66
   DITP(4-) + H2O -> DIMP C10H12N4O7P + H+ + Diphosphate  (cytosol)
   Genes: k141_1971_129 or k141_1971_319

133. 5'-nucleotidase (dIMP) (NTD12)
   DIMP C10H12N4O7P + H2O -> Deoxyinosine + Phosphate  (cytosol)
   Genes: k141_1188_41 or k141_1971_88 or k141_270_140 or k141_705_29

134. Nucleoside triphosphate pyrophosphorylase (datp) (NTPP5), EC 3.6.1.19, 3.6.1.9
   DATP + H2O -> DAMP + H+ + Diphosphate  (cytosol)
   Genes: k141_1971_129 or k141_629_103

135. 5'-nucleotidase (dAMP) (NTD6), EC 3.1.3.5, 3.1.3.89
   DAMP + H2O -> Deoxyadenosine + Phosphate  (cytosol)
   Genes: k141_1188_41 or k141_1875_12 or k141_1971_88 or k141_705_29 or k141_811_75

136. Deoxyadenosine deaminase (DADA), EC 3.5.4.4
   Deoxyadenosine + H2O + H+ -> Deoxyinosine + Ammonium  (cytosol)
   Genes: k141_1188_298 or k141_629_347

137. Ribonucleoside-diphosphate reductase (ADP) (glutaredoxin) (RNDR1b)
   ADP + Glutaredoxin (reduced) -> DADP + Glutaredoxin (oxidized) + H2O  (cytosol)
   Genes: k141_629_315 or (k141_123_37 and k141_1971_22 and k141_1971_23) or (k141_1450_84 and k141_1971_22 and k141_1971_23) or (k141_1971_22 and k141_1971_23 and k141_629_315) or (k141_1971_22 and k141_1971_23 and k141_928_38)

138. Ribonucleoside-diphosphate reductase (GDP) (RNDR2), EC 1.17.4.1
   GDP + Reduced thioredoxin -> DGDP + H2O + Oxidized thioredoxin  (cytosol)
   Genes: k141_1823_6 or k141_2061_1 or k141_744_17 or (k141_1622_17 and k141_1622_18) or (k141_1622_18 and k141_1823_6) or (k141_1622_18 and k141_2189_7) or (k141_1622_18 and k141_744_17) or (k141_1971_22 and k141_1971_23) or (k141_1622_17 and k141_1622_18 and k141_1823_6) or (k141_1622_17 and k141_1622_18 and k141_744_17) or (k141_1971_21 and k141_1971_22 and k141_1971_23)

139. Deoxyguanylate kinase (dGMP:ATP) (DGK1), EC 2.7.4.12, 2.7.4.13, 2.7.4.8
   ATP + DGMP <-> ADP + DGDP  (cytosol)
   Genes: k141_1450_29

140. Nucleoside-diphosphate kinase (ATP:dGDP) (NDPK5), EC 2.7.4.6
   ATP + DGDP <-> ADP + DGTP  (cytosol)
   Genes: k141_1188_257 or k141_2357_21

141. Nucleoside triphosphate pyrophosphorylase (dgtp) (NTPP1), EC 3.6.1.-, 3.6.1.19, 3.6.1.9
   DGTP + H2O -> DGMP + H+ + Diphosphate  (cytosol)
   Genes: k141_1971_129 or k141_2383_274

142. 5'-nucleotidase (dGMP) (NTD8), EC 3.1.3.5, 3.1.3.89
   DGMP + H2O -> Deoxyguanosine + Phosphate  (cytosol)
   Genes: k141_1188_41 or k141_1875_12 or k141_1971_88 or k141_270_140 or k141_705_29 or k141_811_75

143. Nucleoside triphosphate tripolyhydrolase (NTPTP1), EC 3.1.5.1
   DGTP + H2O -> Deoxyguanosine + Inorganic triphosphate  (cytosol)
   Genes: k141_2383_333

144. Ribonucleoside-diphosphate reductase (GDP) (glutaredoxin) (RNDR2b)
   GDP + Glutaredoxin (reduced) -> DGDP + Glutaredoxin (oxidized) + H2O  (cytosol)
   Genes: k141_629_315 or (k141_123_37 and k141_1971_22 and k141_1971_23) or (k141_1450_84 and k141_1971_22 and k141_1971_23) or (k141_1971_22 and k141_1971_23 and k141_629_315) or (k141_1971_22 and k141_1971_23 and k141_928_38)

145. Ribonucleoside-diphosphate reductase (UDP) (RNDR4), EC 1.17.4.1
   Reduced thioredoxin + UDP -> DUDP + H2O + Oxidized thioredoxin  (cytosol)
   Genes: k141_1823_6 or k141_1971_129 or k141_2061_1 or k141_744_17 or (k141_1622_17 and k141_1622_18) or (k141_1622_18 and k141_1823_6) or (k141_1622_18 and k141_2189_7) or (k141_1622_18 and k141_744_17) or (k141_1971_22 and k141_1971_23) or (k141_1622_17 and k141_1622_18 and k141_1823_6) or (k141_1622_17 and k141_1622_18 and k141_744_17) or (k141_1971_21 and k141_1971_22 and k141_1971_23)

146. Ribonucleoside-diphosphate reductase (UDP) (glutaredoxin) (RNDR4b)
   Glutaredoxin (reduced) + UDP -> DUDP + Glutaredoxin (oxidized) + H2O  (cytosol)
   Genes: k141_629_315 or (k141_123_37 and k141_1971_22 and k141_1971_23) or (k141_1450_84 and k141_1971_22 and k141_1971_23) or (k141_1971_22 and k141_1971_23 and k141_629_315) or (k141_1971_22 and k141_1971_23 and k141_928_38)

147. Ribonucleoside triphosphate reductase  ATP (RNTR1), EC 1.17.4.2
   ATP + Reduced thioredoxin -> DATP + H2O + Oxidized thioredoxin  (cytosol)
   Genes: k141_2383_8 or k141_744_17

148. Ribonucleoside-triphosphate reductase (ATP) (flavodoxin) (RNTR1c)
   ATP + Flavodoxin (reduced) - obsolete -> DATP + Flavodoxin (oxidized) - obsolete + H2O  (cytosol)
   Genes: (k141_1971_254 and k141_2383_8) or (k141_2383_8 and k141_827_58) or (k141_1971_254 and k141_2383_7 and k141_2383_8 and k141_811_55) or (k141_2383_7 and k141_2383_8 and k141_811_55 and k141_827_58)

149. Ribonucleoside triphosphate reductase  GTP (RNTR2), EC 1.17.4.2
   GTP + Reduced thioredoxin -> DGTP + H2O + Oxidized thioredoxin  (cytosol)
   Genes: k141_2383_8 or k141_744_17

150. Ribonucleoside-triphosphate reductase (GTP) (flavodoxin) (RNTR2c)
   Flavodoxin (reduced) - obsolete + GTP -> DGTP + Flavodoxin (oxidized) - obsolete + H2O  (cytosol)
   Genes: (k141_1971_254 and k141_2383_8) or (k141_2383_8 and k141_827_58) or (k141_1971_254 and k141_2383_7 and k141_2383_8 and k141_811_55) or (k141_2383_7 and k141_2383_8 and k141_811_55 and k141_827_58)

Genes: k141_1875_12, k141_567_15, k141_2357_113, k141_1971_88, k141_1188_298, k141_629_347, k141_1450_3, k141_2357_21, k141_1756_49, k141_2036_89, k141_1188_98, k141_629_199, k141_2357_26, k141_2383_298, k141_1622_243, k141_2383_226, k141_1971_249, k141_850_127, k141_1450_80, k141_641_16, k141_1622_107, k141_1622_181, k141_2109_43, k141_2383_307, k141_669_2, k141_1622_182, k141_1450_29, k141_1574_127, k141_1574_171, k141_1622_180, k141_2357_111, k141_629_178, k141_629_185, k141_629_186, k141_629_22, k141_719_11, k141_719_25, k141_719_32, k141_719_33, k141_98_4, k141_123_72, k141_1622_103, k141_1622_104, k141_1574_75, k141_1756_18, k141_2383_153, k141_2383_155, k141_1188_3, k141_1450_57, k141_1971_129, k141_2357_18, k141_1450_27, k141_63_11, k141_1971_242, k141_1699_15, k141_1971_225, k141_1971_227, k141_1971_234, k141_1971_240, k141_1699_4, k141_1971_226, k141_1971_239, k141_1622_88, k141_2383_206, k141_827_81, k141_123_108, k141_1188_257, k141_629_294, k141_827_93, k141_1188_41, k141_2383_144, k141_705_29, k141_2357_15, k141_811_75, k141_850_50, k141_270_140, k141_827_68, k141_2383_170, k141_850_158, k141_1971_319, k141_1450_103, k141_1622_76, k141_1971_278, k141_1971_70, k141_2383_112, k141_270_194, k141_850_167, k141_270_195, k141_567_36, k141_1450_54, k141_2383_274, k141_1971_22, k141_1971_23, k141_629_211, k141_629_103, k141_2109_38, k141_1709_25, k141_2383_333, k141_1971_423, k141_98_5, k141_123_117, k141_567_14, k141_629_114, k141_1380_1, k141_567_17, k141_567_12, k141_1823_6, k141_2061_1, k141_744_17, k141_1622_17, k141_1622_18, k141_2189_7, k141_1971_21, k141_629_315, k141_123_37, k141_1450_84, k141_928_38, k141_2383_8, k141_1971_254, k141_827_58, k141_2383_7, k141_811_55, k141_1971_170, k141_2383_342, k141_1188_233, k141_567_13, k141_1699_2